A KEGG organism pathway
Organism: Paremcibacter congregatus (Prokaryotes > Bacteria > Alphaproteobacteria > Paremcibacter) (part 3 of 8)
Genes are placed on KEGG's reference pathway by orthology. The organism may not use every step.

[Reaction sequence 27]
Step 3: Sedoheptulose 7-phosphate + D-Glyceraldehyde 3-phosphate <=> D-Ribose 5-phosphate + D-Xylulose 5-phosphate (R01641, EC 2.2.1.1). Catalysed by transketolase: tkt, FIV45_10505, FIV45_10510.
Step 4: D-Xylulose 5-phosphate <=> D-Ribulose 5-phosphate. D-Ribulose 5-phosphate <=> D-Xylulose 5-phosphate (R01529, EC 5.1.3.1). Catalysed by ribulose-phosphate 3-epimerase: FIV45_18065.
Step 5: D-Ribulose 5-phosphate <=> D-Ribose 5-phosphate. D-Ribose 5-phosphate <=> D-Ribulose 5-phosphate (R01056, EC 5.3.1.6). Catalysed by ribose 5-phosphate isomerase B: rpiB (FIV45_09005).

[Reaction sequence 28]
Step 1: Pantothenate <=> D-4'-Phosphopantothenate. ATP + Pantothenate <=> ADP + D-4'-Phosphopantothenate (R03018, EC 2.7.1.33). Catalysed by type III pantothenate kinase: FIV45_10870.
Step 2: D-4'-Phosphopantothenate <=> (R)-4'-Phosphopantothenoyl-L-cysteine. CTP + D-4'-Phosphopantothenate + L-Cysteine <=> CMP + Diphosphate + (R)-4'-Phosphopantothenoyl-L-cysteine (R04231, EC 6.3.2.5). Catalysed by phosphopantothenoylcysteine decarboxylase / phosphopantothenate---cysteine ligase: coaBC (FIV45_18325).
Step 3: (R)-4'-Phosphopantothenoyl-L-cysteine <=> Pantetheine 4'-phosphate. (R)-4'-Phosphopantothenoyl-L-cysteine <=> Pantetheine 4'-phosphate + CO2 (R03269, EC 4.1.1.36). Catalysed by phosphopantothenoylcysteine decarboxylase / phosphopantothenate---cysteine ligase: coaBC.
Step 4: Pantetheine 4'-phosphate <=> Dephospho-CoA. ATP + Pantetheine 4'-phosphate <=> Diphosphate + Dephospho-CoA (R03035, EC 2.7.7.3). Catalysed by pantetheine-phosphate adenylyltransferase: coaD (FIV45_09480).
Step 5: Dephospho-CoA <=> CoA. ATP + Dephospho-CoA <=> ADP + CoA (R00130, EC 2.7.1.24). Catalysed by dephospho-CoA kinase: FIV45_17925.

[Reaction sequence 29]
Step 1: Pimeloyl-[acyl-carrier protein] <=> 8-Amino-7-oxononanoate. Pimeloyl-[acyl-carrier protein] + L-Alanine <=> 8-Amino-7-oxononanoate + Acyl-carrier protein + CO2 (R10124, EC 2.3.1.47). Catalysed by 8-amino-7-oxononanoate synthase: FIV45_15470.
Step 2: New starting compound: Pimeloyl-CoA <=> 8-Amino-7-oxononanoate. Pimeloyl-CoA + L-Alanine <=> 8-Amino-7-oxononanoate + CoA + CO2 (R03210, EC 2.3.1.47). Catalysed by 8-amino-7-oxononanoate synthase: FIV45_15470.
Step 3: 8-Amino-7-oxononanoate <=> 7,8-Diaminononanoate. S-Adenosyl-L-methionine + 8-Amino-7-oxononanoate <=> S-Adenosyl-4-methylthio-2-oxobutanoate + 7,8-Diaminononanoate (R03231, EC 2.6.1.62). Catalysed by adenosylmethionine---8-amino-7-oxononanoate aminotransferase: FIV45_15460.
Step 4: 7,8-Diaminononanoate <=> Dethiobiotin. ATP + 7,8-Diaminononanoate + CO2 <=> ADP + Orthophosphate + Dethiobiotin (R03182, EC 6.3.3.3). Catalysed by dethiobiotin synthetase: bioD (FIV45_15475).
Step 5: Dethiobiotin <=> Biotin. Dethiobiotin + Sulfur donor + 2 S-Adenosyl-L-methionine + 2 e- + 2 H+ <=> Biotin + 2 L-Methionine + 2 5'-Deoxyadenosine (R01078, EC 2.8.1.6). Catalysed by biotin synthase: bioB (FIV45_15465).

[Reaction sequence 30]
Step 1: Nitrate <=> Nitrite. Nitrite + Acceptor + H2O <=> Nitrate + Reduced acceptor (R00798, EC 1.7.99.-). Catalysed by nitrate reductase / nitrite oxidoreductase, alpha subunit: FIV45_16450; nitrate reductase / nitrite oxidoreductase, beta subunit: narH (FIV45_16445); assimilatory nitrate reductase catalytic subunit: FIV45_11965; nitrate reductase gamma subunit: narI (FIV45_16435).
Step 2: Nitrite <=> Nitric oxide. Nitric oxide + H2O + Ferricytochrome c <=> Nitrite + Ferrocytochrome c + H+ (R00783, EC 1.7.2.1). Catalysed by nitrite reductase (NO-forming): FIV45_17220. Alternatively: Nitric oxide + H2O + Oxidized azurin <=> Nitrite + Reduced azurin + H+ (R00785, EC 1.7.2.1). Catalysed by nitrite reductase (NO-forming): FIV45_17220.
Step 3: Nitric oxide <=> Nitrous oxide. 2 Nitric oxide + 2 Ferrocytochrome c + 2 H+ <=> Nitrous oxide + 2 Ferricytochrome c + H2O (R00294, EC 1.7.2.5). Catalysed by nitric oxide reductase subunit C: FIV45_06855; nitric oxide reductase subunit B: FIV45_06860.
Step 4: Nitrous oxide <=> Nitrogen. Nitrogen + 2 Ferricytochrome c + H2O <=> Nitrous oxide + 2 Ferrocytochrome c + 2 H+ (R02804, EC 1.7.2.4). Catalysed by nitrous-oxide reductase: nosZ (FIV45_15385).

[Reaction sequence 31]
Step 1: GTP <=> (8S)-3',8-Cyclo-7,8-dihydroguanosine 5'-triphosphate. GTP + S-Adenosyl-L-methionine + Reduced acceptor <=> (8S)-3',8-Cyclo-7,8-dihydroguanosine 5'-triphosphate + 5'-Deoxyadenosine + L-Methionine + Acceptor (R09394, EC 4.1.99.22). Catalysed by GTP 3',8-cyclase: moaA (FIV45_16470).
Step 2: (8S)-3',8-Cyclo-7,8-dihydroguanosine 5'-triphosphate <=> Precursor Z. (8S)-3',8-Cyclo-7,8-dihydroguanosine 5'-triphosphate + H2O <=> Precursor Z + Diphosphate (R11372, EC 4.6.1.17). Catalysed by cyclic pyranopterin monophosphate synthase: moaC (FIV45_10705).
Step 3: Precursor Z <=> Molybdopterin. Precursor Z + 2 Thiocarboxy-[sulfur-carrier protein] <=> Molybdopterin + 2 Sulfur-carrier protein (R09395, EC 2.8.1.12). Catalysed by molybdopterin synthase catalytic subunit: moaE (FIV45_09345).
Step 4: Molybdopterin <=> Adenylated molybdopterin. ATP + Molybdopterin <=> Diphosphate + Adenylated molybdopterin (R09726, EC 2.7.7.75). Catalysed by molybdopterin adenylyltransferase: moaB (FIV45_06125).
Step 5: Adenylated molybdopterin <=> Molybdoenzyme molybdenum cofactor. Adenylated molybdopterin + Molybdate <=> Molybdoenzyme molybdenum cofactor + AMP + H2O (R09735, EC 2.10.1.1). Catalysed by molybdopterin molybdotransferase: FIV45_10710, FIV45_16475.

[Reaction sequence 32]
Step 1: IMP <=> N6-(1,2-Dicarboxyethyl)-AMP. GTP + IMP + L-Aspartate <=> GDP + Orthophosphate + N6-(1,2-Dicarboxyethyl)-AMP (R01135, EC 6.3.4.4). Catalysed by adenylosuccinate synthase: FIV45_04740.
Step 2: N6-(1,2-Dicarboxyethyl)-AMP <=> AMP. N6-(1,2-Dicarboxyethyl)-AMP <=> Fumarate + AMP (R01083, EC 4.3.2.2). Catalysed by adenylosuccinate lyase: FIV45_09840.
Step 3: AMP <=> ADP. ATP + AMP <=> 2 ADP (R00127, EC 2.7.4.3). Catalysed by adenylate kinase: FIV45_14410.
Step 4: ADP <=> ATP. ATP + NDP <=> ADP + Nucleoside triphosphate (R00331, EC 2.7.4.6). Catalysed by nucleoside-diphosphate kinase: FIV45_07180.

[Reaction sequence 33]
Step 1: Tetrahydrofolate <=> 5,10-Methylenetetrahydrofolate. 5,10-Methylenetetrahydrofolate + Glycine + H2O <=> Tetrahydrofolate + L-Serine (R00945, EC 2.1.2.1). Catalysed by glycine hydroxymethyltransferase: FIV45_09000.
Step 2: 5,10-Methylenetetrahydrofolate <=> 5,10-Methenyltetrahydrofolate. 5,10-Methylenetetrahydrofolate + NADP+ <=> 5,10-Methenyltetrahydrofolate + NADPH (R01220, EC 1.5.1.5). Catalysed by methylenetetrahydrofolate dehydrogenase (NADP+) / methenyltetrahydrofolate cyclohydrolase: folD (FIV45_00165).
Step 3: 5,10-Methenyltetrahydrofolate <=> 10-Formyltetrahydrofolate. 5,10-Methenyltetrahydrofolate + H2O <=> 10-Formyltetrahydrofolate + H+ (R01655, EC 3.5.4.9). Catalysed by methylenetetrahydrofolate dehydrogenase (NADP+) / methenyltetrahydrofolate cyclohydrolase: folD.
Step 4: 10-Formyltetrahydrofolate <=> Tetrahydrofolate. Tetrahydrofolate + Formate + ATP <=> ADP + Orthophosphate + 10-Formyltetrahydrofolate (R00943, EC 6.3.4.3). Catalysed by formate--tetrahydrofolate ligase: FIV45_07995.

[Reaction sequence 34]
Step 1: beta-D-Glucose 6-phosphate <=> D-Glucono-1,5-lactone 6-phosphate. beta-D-Glucose 6-phosphate + NADP+ <=> D-Glucono-1,5-lactone 6-phosphate + NADPH + H+ (R02736, EC 1.1.1.363, 1.1.1.49). Catalysed by glucose-6-phosphate 1-dehydrogenase: zwf (FIV45_02270), zwf (FIV45_02335).
Step 2: D-Glucono-1,5-lactone 6-phosphate <=> 6-Phospho-D-gluconate. D-Glucono-1,5-lactone 6-phosphate + H2O <=> 6-Phospho-D-gluconate (R02035, EC 3.1.1.31). Catalysed by 6-phosphogluconolactonase: pgl (FIV45_02275), pgl (FIV45_02330).
Step 3: 6-Phospho-D-gluconate <=> 2-Dehydro-3-deoxy-6-phospho-D-gluconate. 6-Phospho-D-gluconate <=> 2-Dehydro-3-deoxy-6-phospho-D-gluconate + H2O (R02036, EC 4.2.1.12). Catalysed by phosphogluconate dehydratase: FIV45_02280, FIV45_02325.
Step 4: 2-Dehydro-3-deoxy-6-phospho-D-gluconate <=> D-Glyceraldehyde 3-phosphate + Pyruvate (R05605, EC 4.1.2.14). Catalysed by 2-dehydro-3-deoxyphosphogluconate aldolase / (4S)-4-hydroxy-2-oxoglutarate aldolase: eda (FIV45_02290), FIV45_02315, eda (FIV45_17160).

[Reaction sequence 35]
Step 1: Glycine + Lipoylprotein <=> [Protein]-S8-aminomethyldihydrolipoyllysine + CO2 (R03425, EC 1.4.4.2). Catalysed by glycine cleavage system P protein (glycine dehydrogenase) subunit 1: FIV45_13960; glycine cleavage system P protein (glycine dehydrogenase) subunit 2: FIV45_13965.
Step 2: [Protein]-S8-aminomethyldihydrolipoyllysine + Tetrahydrofolate <=> Dihydrolipoylprotein + 5,10-Methylenetetrahydrofolate + Ammonia (R04125, EC 2.1.2.10). Catalysed by glycine cleavage system T protein (aminomethyltransferase): gcvT (FIV45_13950).
Step 3: Dihydrolipoylprotein <=> Lipoylprotein. Dihydrolipoylprotein + NAD+ <=> Lipoylprotein + NADH + H+ (R03815, EC 1.8.1.4). Catalysed by dihydrolipoyl dehydrogenase: FIV45_00865, lpdA.
Step 4: From the substrate of step 2: Glycine + Tetrahydrofolate <=> Ammonia + 5,10-Methylenetetrahydrofolate. Glycine + Tetrahydrofolate + NAD+ <=> 5,10-Methylenetetrahydrofolate + Ammonia + CO2 + NADH + H+ (R01221, EC 1.4.1.27). Catalysed by glycine cleavage system P protein (glycine dehydrogenase) subunit 1: FIV45_13960; glycine cleavage system P protein (glycine dehydrogenase) subunit 2: FIV45_13965; dihydrolipoyl dehydrogenase: FIV45_00865, lpdA; glycine cleavage system T protein (aminomethyltransferase): gcvT; glycine cleavage system H protein: gcvH (FIV45_13955).

[Reaction sequence 36]
Step 1: 3-Methyl-2-oxobutanoic acid + Acetyl-CoA <=> alpha-Isopropylmalate. alpha-Isopropylmalate + CoA <=> Acetyl-CoA + 3-Methyl-2-oxobutanoic acid + H2O (R01213, EC 2.3.3.13). Catalysed by 2-isopropylmalate synthase: FIV45_04760.
Step 2: alpha-Isopropylmalate => (2R,3S)-3-Isopropylmalate. alpha-Isopropylmalate <=> 2-Isopropylmaleate + H2O (R03968, EC 4.2.1.33). Catalysed by 3-isopropylmalate/(R)-2-methylmalate dehydratase large subunit: leuC (FIV45_00285); 3-isopropylmalate/(R)-2-methylmalate dehydratase small subunit: leuD (FIV45_00290). Then: (2R,3S)-3-Isopropylmalate <=> 2-Isopropylmaleate + H2O (R04001, EC 4.2.1.33). Catalysed by 3-isopropylmalate/(R)-2-methylmalate dehydratase large subunit: leuC; 3-isopropylmalate/(R)-2-methylmalate dehydratase small subunit: leuD.
Step 3: (2R,3S)-3-Isopropylmalate <=> 4-Methyl-2-oxopentanoate. (2R,3S)-3-Isopropylmalate + NAD+ <=> (2S)-2-Isopropyl-3-oxosuccinate + NADH + H+ (R04426, EC 1.1.1.85). Catalysed by 3-isopropylmalate dehydrogenase: leuB (FIV45_00295). Then: 4-Methyl-2-oxopentanoate + CO2 <=> (2S)-2-Isopropyl-3-oxosuccinate (R01652). Non-enzymatic.

[Reaction sequence 37 (genes listed for only part of it)]
Step 1: Acetyl-CoA <=> Malonyl-CoA. ATP + Acetyl-CoA + HCO3- <=> ADP + Orthophosphate + Malonyl-CoA (R00742, EC 6.4.1.2). Catalysed by acetyl-CoA carboxylase, biotin carboxylase subunit: accC (FIV45_09405); acetyl-CoA carboxylase carboxyl transferase subunit alpha: FIV45_17860; acetyl-CoA carboxylase carboxyl transferase subunit beta: FIV45_01010; acetyl-CoA carboxylase biotin carboxyl carrier protein: accB (FIV45_09400).
Step 2: Malonyl-CoA <=> Malonyl-[acyl-carrier protein]. Malonyl-CoA + Acyl-carrier protein <=> CoA + Malonyl-[acyl-carrier protein] (R01626, EC 2.3.1.39). Catalysed by [acyl-carrier-protein] S-malonyltransferase: fabD (FIV45_07090).
Step 3: From the substrate of step 1: Acetyl-CoA <=> Acetyl-[acyl-carrier protein]. Reaction R01624. No gene is listed for this step.
Step 4: Acetyl-[acyl-carrier protein] + Malonyl-[acyl-carrier protein] <=> Acetoacetyl-[acp]. Reaction R04355 (fabF), as in step 1 of reaction sequence 1.
* Alternative to steps 3-4: Acetyl-CoA + Malonyl-[acyl-carrier protein] <=> Acetoacetyl-[acp]. Acetyl-CoA + Malonyl-[acyl-carrier protein] <=> Acetoacetyl-[acp] + CoA + CO2 (R10707, EC 2.3.1.180). Catalysed by 3-oxoacyl-[acyl-carrier-protein] synthase III: FIV45_08935.

[Reaction sequence 38]
Step 1: Octanoyl-[acp] <=> [Lipoyl-carrier protein E2]-N6-octanoyl-L-lysine. Octanoyl-[acp] + Lipoyl-carrier protein E2 <=> [Lipoyl-carrier protein E2]-N6-octanoyl-L-lysine + Acyl-carrier protein (R12427, EC 2.3.1.181). Catalysed by lipoyl(octanoyl) transferase: lipB (FIV45_07875).
Step 2: [Lipoyl-carrier protein E2]-N6-octanoyl-L-lysine <=> Enzyme N6-(dihydrolipoyl)lysine. [Lipoyl-carrier protein E2]-N6-octanoyl-L-lysine + [Fe-S] cluster scaffold protein carrying a [4Fe-4S]2+ cluster + 2 S-Adenosyl-L-methionine + 2 Reduced [2Fe-2S] ferredoxin + 8 H+ <=> Enzyme N6-(dihydrolipoyl)lysine + [Fe-S] cluster scaffold protein + 2 Hydrogen sulfide + 4 Fe2+ + 2 L-Methionine + 2 5'-Deoxyadenosine + 2 Oxidized [2Fe-2S] ferredoxin (R12423, EC 2.8.1.8). Catalysed by lipoyl synthase: lipA (FIV45_07365).
Step 3: From the substrate of step 1: Octanoyl-[acp] <=> [Glycine cleavage system H]-N6-octanoyl-L-lysine. Octanoyl-[acp] + Glycine cleavage system H <=> [Glycine cleavage system H]-N6-octanoyl-L-lysine + Acyl-carrier protein (R12428, EC 2.3.1.181). Catalysed by lipoyl(octanoyl) transferase: lipB.
Step 4: [Glycine cleavage system H]-N6-octanoyl-L-lysine <=> Dihydrolipoylprotein. [Glycine cleavage system H]-N6-octanoyl-L-lysine + [Fe-S] cluster scaffold protein carrying a [4Fe-4S]2+ cluster + 2 S-Adenosyl-L-methionine + 2 Reduced [2Fe-2S] ferredoxin + 8 H+ <=> Dihydrolipoylprotein + [Fe-S] cluster scaffold protein + 2 Hydrogen sulfide + 4 Fe2+ + 2 L-Methionine + 2 5'-Deoxyadenosine + 2 Oxidized [2Fe-2S] ferredoxin (R12424, EC 2.8.1.8). Catalysed by lipoyl synthase: lipA.

[Reaction sequence 39]
Step 1: GMP <=> Guanosine. GMP + H2O <=> Guanosine + Orthophosphate (R01227, EC 3.1.3.5). Catalysed by 5'/3'-nucleotidase: surE.
Step 2: Guanosine <=> Guanine. Guanosine + Orthophosphate <=> Guanine + alpha-D-Ribose 1-phosphate (R02147, EC 2.4.2.1). Catalysed by purine-nucleoside phosphorylase: FIV45_04105, FIV45_10520; purine-nucleoside/S-methyl-5'-thioadenosine phosphorylase / adenosine deaminase: pgeF.
Step 3: Guanine <=> Xanthine. Guanine + H2O <=> Xanthine + Ammonia (R01676, EC 3.5.4.3). Catalysed by guanine deaminase: guaD (FIV45_11105).
Step 4: Xanthine <=> Urate. Reaction R02103 (xdhA, xdhB), as in step 7 of reaction sequence 21.

[Reaction sequence 40]
Step 1: 3-Phospho-D-glycerate <=> 3-Phosphonooxypyruvate. 3-Phospho-D-glycerate + NAD+ <=> 3-Phosphonooxypyruvate + NADH + H+ (R01513, EC 1.1.1.95). Catalysed by D-3-phosphoglycerate dehydrogenase / 2-oxoglutarate reductase: FIV45_04730.
Step 2: 3-Phosphonooxypyruvate <=> O-Phospho-L-serine. O-Phospho-L-serine + 2-Oxoglutarate <=> 3-Phosphonooxypyruvate + L-Glutamate (R04173, EC 2.6.1.52). Catalysed by phosphoserine aminotransferase: FIV45_04725.
Step 3: O-Phospho-L-serine <=> L-Serine. O-Phospho-L-serine + H2O <=> L-Serine + Orthophosphate (R00582, EC 3.1.3.3). Catalysed by phosphoserine phosphatase: serB (FIV45_01650).

[Reaction sequence 41]
Step 1: L-Glutamate <=> L-Glutamyl 5-phosphate. ATP + L-Glutamate <=> ADP + L-Glutamyl 5-phosphate (R00239, EC 2.7.2.11). Catalysed by glutamate 5-kinase: FIV45_10010, FIV45_15640.
Step 2: L-Glutamyl 5-phosphate <=> L-Glutamate 5-semialdehyde. L-Glutamate 5-semialdehyde + Orthophosphate + NADP+ <=> L-Glutamyl 5-phosphate + NADPH + H+ (R03313, EC 1.2.1.41). Catalysed by glutamate-5-semialdehyde dehydrogenase: FIV45_15645.
Step 3: L-Glutamate 5-semialdehyde <=> (S)-1-Pyrroline-5-carboxylate. L-Glutamate 5-semialdehyde <=> (S)-1-Pyrroline-5-carboxylate + H2O (R03314). Non-enzymatic.
Step 4: (S)-1-Pyrroline-5-carboxylate <=> L-Proline. L-Proline + NADP+ <=> (S)-1-Pyrroline-5-carboxylate + NADPH + H+ (R01251, EC 1.5.1.2). Catalysed by pyrroline-5-carboxylate reductase: FIV45_07965.

[Reaction sequence 42]
Step 1: Propanoyl-CoA <=> (S)-Methylmalonyl-CoA. ATP + Propanoyl-CoA + HCO3- <=> ADP + Orthophosphate + (S)-Methylmalonyl-CoA (R01859, EC 6.4.1.3). Catalysed by propionyl-CoA carboxylase alpha subunit: FIV45_07860; propionyl-CoA carboxylase beta subunit: FIV45_07855.
Step 2: (S)-Methylmalonyl-CoA <=> (R)-Methylmalonyl-CoA. (R)-Methylmalonyl-CoA <=> (S)-Methylmalonyl-CoA (R02765, EC 5.1.99.1). Catalysed by methylmalonyl-CoA/ethylmalonyl-CoA epimerase: mce (FIV45_10860).
Step 3: (R)-Methylmalonyl-CoA <=> Succinyl-CoA (R00833, EC 5.4.99.2). Catalysed by methylmalonyl-CoA mutase: scpA (FIV45_14920).

[Reaction sequence 43]
Step 1: Nitrate <=> Nitrite. Reaction R00798 (FIV45_16450, narH, FIV45_11965, narI), as in step 1 of reaction sequence 30.
Step 2: Nitrite <=> Ammonia. Ammonia + 3 NAD+ + 2 H2O <=> Nitrite + 3 NADH + 3 H+ (R00787, EC 1.7.1.4). Catalysed by nitrite reductase [NAD(P)H] small subunit: nirD (FIV45_11960); nitrite reductase [NAD(P)H] large subunit: FIV45_11955. Alternatively: Ammonia + 3 NADP+ + 2 H2O <=> Nitrite + 3 NADPH + 3 H+ (R00789, EC 1.7.1.4). Catalysed by nitrite reductase [NAD(P)H] small subunit: nirD; nitrite reductase [NAD(P)H] large subunit: FIV45_11955.

[Reaction sequence 44]
Step 1: Pyruvate + Thiamin diphosphate => 2-(alpha-Hydroxyethyl)thiamine diphosphate. Pyruvate + Thiamin diphosphate <=> 2-(alpha-Hydroxyethyl)thiamine diphosphate + CO2 (R00014, EC 1.2.4.1, 2.2.1.6). Catalysed by pyruvate dehydrogenase E1 component subunit alpha: pdhA (FIV45_07345); pyruvate dehydrogenase E1 component subunit beta: FIV45_07350; acetolactate synthase I/II/III large subunit: FIV45_01660, FIV45_12500, FIV45_13680, FIV45_15015, FIV45_16065, FIV45_17130; acetolactate synthase I/III small subunit: ilvN.
Step 2: 2-(alpha-Hydroxyethyl)thiamine diphosphate + Enzyme N6-(lipoyl)lysine <=> [Dihydrolipoyllysine-residue acetyltransferase] S-acetyldihydrolipoyllysine + Thiamin diphosphate (R03270, EC 1.2.4.1). Catalysed by pyruvate dehydrogenase E1 component subunit alpha: pdhA; pyruvate dehydrogenase E1 component subunit beta: FIV45_07350.
Step 3: [Dihydrolipoyllysine-residue acetyltransferase] S-acetyldihydrolipoyllysine => Acetyl-CoA + Enzyme N6-(dihydrolipoyl)lysine. Acetyl-CoA + Enzyme N6-(dihydrolipoyl)lysine <=> CoA + [Dihydrolipoyllysine-residue acetyltransferase] S-acetyldihydrolipoyllysine (R02569, EC 2.3.1.12). Catalysed by pyruvate dehydrogenase E2 component (dihydrolipoyllysine-residue acetyltransferase): FIV45_07355.
* Alternative to steps 1-3: Pyruvate <=> Acetyl-CoA. Pyruvate + CoA + NAD+ <=> Acetyl-CoA + CO2 + NADH + H+ (R00209, EC 1.2.1.104). Catalysed by pyruvate dehydrogenase E1 component subunit alpha: pdhA; pyruvate dehydrogenase E1 component subunit beta: FIV45_07350; dihydrolipoyl dehydrogenase: FIV45_00865, lpdA; pyruvate dehydrogenase E2 component (dihydrolipoyllysine-residue acetyltransferase): FIV45_07355. Alternatively: 2 Reduced ferredoxin + Acetyl-CoA + CO2 + 2 H+ <=> 2 Oxidized ferredoxin + Pyruvate + CoA (R01196, EC 1.2.7.11). Catalysed by 2-oxoglutarate/2-oxoacid ferredoxin oxidoreductase subunit alpha: FIV45_07515; 2-oxoglutarate/2-oxoacid ferredoxin oxidoreductase subunit beta: FIV45_07520.
Step 4: Enzyme N6-(dihydrolipoyl)lysine <=> Enzyme N6-(lipoyl)lysine. Reaction R07618 (FIV45_00865, lpdA), as in step 6 of reaction sequence 3.

[Reaction sequence 45]
Step 1: Phosphatidate <=> CDP-diacylglycerol. CTP + Phosphatidate <=> Diphosphate + CDP-diacylglycerol (R01799, EC 2.7.7.41). Catalysed by phosphatidate cytidylyltransferase: FIV45_10765.
Step 2: CDP-diacylglycerol <=> Phosphatidylserine. CDP-diacylglycerol + L-Serine <=> CMP + Phosphatidylserine (R01800, EC 2.7.8.8). Catalysed by CDP-diacylglycerol---serine O-phosphatidyltransferase: FIV45_13215.
Step 3: Phosphatidylserine <=> Phosphatidylethanolamine. Phosphatidylserine <=> Phosphatidylethanolamine + CO2 (R02055, EC 4.1.1.65). Catalysed by phosphatidylserine decarboxylase: FIV45_13220.

[Reaction sequence 46]
Step 1: Carbamoyl phosphate + L-Ornithine <=> L-Citrulline. Carbamoyl phosphate + L-Ornithine <=> Orthophosphate + L-Citrulline (R01398, EC 2.1.3.3). Catalysed by ornithine carbamoyltransferase: argF (FIV45_06360).
Step 2: L-Citrulline + L-Aspartate <=> N-(L-Arginino)succinate. ATP + L-Citrulline + L-Aspartate <=> AMP + Diphosphate + N-(L-Arginino)succinate (R01954, EC 6.3.4.5). Catalysed by argininosuccinate synthase: FIV45_08560.
Step 3: N-(L-Arginino)succinate <=> L-Arginine + Fumarate. N-(L-Arginino)succinate <=> Fumarate + L-Arginine (R01086, EC 4.3.2.1). Catalysed by argininosuccinate lyase: argH (FIV45_15600).

[Reaction sequence 47]
Step 1: D-Fructose 6-phosphate <=> D-Mannose 6-phosphate. D-Mannose 6-phosphate <=> D-Fructose 6-phosphate (R00772, EC 5.3.1.8). Catalysed by mannose-6-phosphate isomerase: FIV45_05390.
Step 2: D-Mannose 6-phosphate <=> D-Mannose 1-phosphate (R01818, EC 5.4.2.8). Catalysed by phosphomannomutase: cpsG (FIV45_06115), FIV45_08710, FIV45_12050.
Step 3: D-Mannose 1-phosphate <=> GDP-mannose. GTP + D-Mannose 1-phosphate <=> Diphosphate + GDP-mannose (R00885, EC 2.7.7.13). Catalysed by mannose-1-phosphate guanylyltransferase: FIV45_06280.

[Reaction sequence 48]
Step 1: L-Serine <=> O-Acetyl-L-serine. L-Serine + Acetyl-CoA <=> O-Acetyl-L-serine + CoA (R00586, EC 2.3.1.30). Catalysed by serine O-acetyltransferase: cysE (FIV45_08405).
Step 2: O-Acetyl-L-serine + Hydrogen sulfide <=> L-Cysteine. O-Acetyl-L-serine + Hydrogen sulfide <=> L-Cysteine + Acetate (R00897, EC 2.5.1.47). Catalysed by cysteine synthase: FIV45_13125, cysK (FIV45_18310).

[Reaction sequence 49]
Step 1: L-Arginine <=> L-Ornithine. L-Arginine + H2O <=> L-Ornithine + Urea (R00551, EC 3.5.3.1). Catalysed by arginase: rocF (FIV45_09550).
Step 2: L-Ornithine <=> Putrescine. L-Ornithine <=> Putrescine + CO2 (R00670, EC 4.1.1.17). Catalysed by ornithine decarboxylase: FIV45_14355.

[Reaction sequence 50]
Step 1: L-Glutamate <=> gamma-L-Glutamyl-L-cysteine. ATP + L-Glutamate + L-Cysteine <=> ADP + Orthophosphate + gamma-L-Glutamyl-L-cysteine (R00894, EC 6.3.2.2). Catalysed by glutamate---cysteine ligase: FIV45_01510.
Step 2: gamma-L-Glutamyl-L-cysteine <=> Glutathione. ATP + gamma-L-Glutamyl-L-cysteine + Glycine <=> ADP + Orthophosphate + Glutathione (R00497, EC 6.3.2.3). Catalysed by glutathione synthase: gshB (FIV45_11030).

[Reaction sequence 51]
Step 1: (S)-Malate <=> Pyruvate + CO2. (S)-Malate + NADP+ <=> Pyruvate + CO2 + NADPH + H+ (R00216, EC 1.1.1.40). Catalysed by malate dehydrogenase (oxaloacetate-decarboxylating)(NADP+): FIV45_06590, FIV45_13620.
Step 2: Pyruvate <=> Phosphoenolpyruvate. ATP + Pyruvate + Orthophosphate <=> AMP + Phosphoenolpyruvate + Diphosphate (R00206, EC 2.7.9.1). Catalysed by pyruvate, orthophosphate dikinase: FIV45_06090.

[Reaction sequence 52]
Step 1: L-Proline <=> (S)-1-Pyrroline-5-carboxylate. L-Proline + Quinone <=> (S)-1-Pyrroline-5-carboxylate + Hydroquinone (R01253, EC 1.5.5.2). Catalysed by RHH-type transcriptional regulator, proline utilization regulon repressor / proline dehydrogenase / delta 1-pyrroline-5-carboxylate dehydrogenase: putA (FIV45_15405).
Step 2: (S)-1-Pyrroline-5-carboxylate <=> L-Glutamate 5-semialdehyde. L-Glutamate 5-semialdehyde <=> (S)-1-Pyrroline-5-carboxylate + H2O (R03314). Non-enzymatic.
Step 3: L-Glutamate 5-semialdehyde <=> L-Glutamate. L-Glutamate 5-semialdehyde + NADP+ + H2O <=> L-Glutamate + NADPH + H+ (R13148, EC 1.2.1.88). Catalysed by RHH-type transcriptional regulator, proline utilization regulon repressor / proline dehydrogenase / delta 1-pyrroline-5-carboxylate dehydrogenase: putA.

[Reaction sequence 53 (genes listed for only part of it)]
Step 1: Acetyl-CoA <=> Acetoacetyl-CoA. Reaction R00238 (FIV45_02625, FIV45_02735, FIV45_03895, FIV45_05540, FIV45_09145, FIV45_10215, FIV45_10460, FIV45_10465, FIV45_12435, FIV45_15510), as in step 28 of reaction sequence 2.
Step 2: Acetoacetyl-CoA <=> (R)-3-Hydroxybutanoyl-CoA. (R)-3-Hydroxybutanoyl-CoA + NADP+ <=> Acetoacetyl-CoA + NADPH + H+ (R01977, EC 1.1.1.36). Catalysed by acetoacetyl-CoA reductase: phbB (FIV45_03890).
Step 3: (R)-3-Hydroxybutanoyl-CoA <=> Crotonoyl-CoA. (R)-3-Hydroxybutanoyl-CoA <=> Crotonoyl-CoA + H2O (R03027, EC 4.2.1.55). Catalysed by 3-hydroxybutyryl-CoA dehydratase: FIV45_01310.
Step 4: Crotonoyl-CoA <=> (2S)-Ethylmalonyl-CoA. (2S)-Ethylmalonyl-CoA + NADP+ <=> Crotonoyl-CoA + CO2 + NADPH + H+ (R09291, EC 1.3.1.85). Catalysed by crotonyl-CoA carboxylase/reductase: ccrA (FIV45_15325).
Step 5: (2S)-Ethylmalonyl-CoA <=> (2R)-Ethylmalonyl-CoA (R09979, EC 5.1.99.1). Catalysed by methylmalonyl-CoA/ethylmalonyl-CoA epimerase: mce.
Step 6: (2R)-Ethylmalonyl-CoA <=> (2S)-Methylsuccinyl-CoA (R09292, EC 5.4.99.63). Catalysed by ethylmalonyl-CoA mutase: FIV45_15320.
Step 7: (2S)-Methylsuccinyl-CoA <=> 2-Methylfumaryl-CoA. (2S)-Methylsuccinyl-CoA + Electron-transferring flavoprotein <=> 2-Methylfumaryl-CoA + Reduced electron-transferring flavoprotein (R09293, EC 1.3.8.12). Catalysed by (2S)-methylsuccinyl-CoA dehydrogenase: FIV45_15330.
Step 8: 2-Methylfumaryl-CoA <=> L-erythro-3-Methylmalyl-CoA. L-erythro-3-Methylmalyl-CoA <=> 2-Methylfumaryl-CoA + H2O (R05076, EC 4.2.1.148). Catalysed by 2-methylfumaryl-CoA hydratase: FIV45_00800.
Step 9: L-erythro-3-Methylmalyl-CoA <=> Propanoyl-CoA + Glyoxylate. Propanoyl-CoA + Glyoxylate <=> L-erythro-3-Methylmalyl-CoA (R00934, EC 4.1.3.24). Catalysed by malyl-CoA/(S)-citramalyl-CoA lyase: FIV45_00610.
Step 10: Glyoxylate <=> L-Malyl-CoA. L-Malyl-CoA <=> Acetyl-CoA + Glyoxylate (R00473, EC 4.1.3.24). Catalysed by malyl-CoA/(S)-citramalyl-CoA lyase: FIV45_00610.
Step 11: L-Malyl-CoA <=> (S)-Malate. Reaction R10612. No gene is listed for this step.
Step 12: From the product of step 9: Propanoyl-CoA <=> (S)-Methylmalonyl-CoA. Reaction R01859 (FIV45_07860, FIV45_07855), as in step 1 of reaction sequence 42.
Step 13: (S)-Methylmalonyl-CoA <=> (R)-Methylmalonyl-CoA. Reaction R02765 (mce), as in step 2 of reaction sequence 42.
Step 14: (R)-Methylmalonyl-CoA <=> Succinyl-CoA. Reaction R00833 (scpA), as in step 3 of reaction sequence 42.

[Reaction sequence 54 (genes listed for only part of it)]
Step 1: Acetyl-CoA <=> Malonyl-CoA. Reaction R00742 (accC, FIV45_17860, FIV45_01010, accB), as in step 1 of reaction sequence 37.
Step 2: Malonyl-CoA <=> 3-Oxopropanoate. Reaction R00740. No gene is listed for this step.
Step 3: 3-Oxopropanoate <=> 3-Hydroxypropanoate. 3-Hydroxypropanoate + NADP+ <=> 3-Oxopropanoate + NADPH + H+ (R09289, EC 1.1.1.-). Catalysed by 3-hydroxypropanoate dehydrogenase: FIV45_06640.
Step 4: 3-Hydroxypropanoate <=> 3-Hydroxypropionyl-CoA. Reaction R09286. No gene is listed for this step.
Step 5: 3-Hydroxypropionyl-CoA <=> Propenoyl-CoA. 3-Hydroxypropionyl-CoA <=> Propenoyl-CoA + H2O (R03045, EC 4.2.1.17). Catalysed by enoyl-CoA hydratase: FIV45_18350; 3-hydroxyacyl-CoA dehydrogenase / enoyl-CoA hydratase / 3-hydroxybutyryl-CoA epimerase: FIV45_15515.
Step 6: Propenoyl-CoA <=> Propanoyl-CoA. Reaction R00919. No gene is listed for this step.
Step 7: Propanoyl-CoA <=> (S)-Methylmalonyl-CoA. Reaction R01859 (FIV45_07860, FIV45_07855), as in step 1 of reaction sequence 42.
Step 8: (S)-Methylmalonyl-CoA <=> (R)-Methylmalonyl-CoA. Reaction R02765 (mce), as in step 2 of reaction sequence 42.
Step 9: (R)-Methylmalonyl-CoA <=> Succinyl-CoA. Reaction R00833 (scpA), as in step 3 of reaction sequence 42.
Step 10: Succinyl-CoA <=> Succinate. Reaction R00406. No gene is listed for this step.
Step 11: Succinate <=> Fumarate. Reaction R02164 (FIV45_00815, FIV45_00820, sdhC, sdhD), as in step 8 of reaction sequence 3.
Step 12: Fumarate <=> (S)-Malate. Reaction R01082 (FIV45_01570, fumC), as in step 9 of reaction sequence 3.
Step 13: (S)-Malate <=> L-Malyl-CoA. Reaction R00406. No gene is listed for this step.
Step 14: L-Malyl-CoA <=> Acetyl-CoA + Glyoxylate. Reaction R00473 (FIV45_00610), as in step 10 of reaction sequence 53.
Step 15: From the product of step 6: Propanoyl-CoA <=> L-erythro-3-Methylmalyl-CoA. Reaction R00934 (FIV45_00610), as in step 9 of reaction sequence 53.
Step 16: L-erythro-3-Methylmalyl-CoA <=> 2-Methylfumaryl-CoA. Reaction R05076 (FIV45_00800), as in step 8 of reaction sequence 53.
Step 17: 2-Methylfumaryl-CoA <=> 3-Methylfumaryl-CoA. Reaction R09283. No gene is listed for this step.
Step 18: 3-Methylfumaryl-CoA <=> (3S)-Citramalyl-CoA. Reaction R09282. No gene is listed for this step.
Step 19: (3S)-Citramalyl-CoA <=> Acetyl-CoA + Pyruvate (R00237, EC 4.1.3.25). Catalysed by malyl-CoA/(S)-citramalyl-CoA lyase: FIV45_00610.

[Reaction sequence 55 (genes listed for only part of it)]
Step 1: Acetyl-CoA <=> Pyruvate. Reaction R01196 (FIV45_07515, FIV45_07520), as in the alternative to steps 1-3 of reaction sequence 44.
Step 2: Pyruvate <=> Phosphoenolpyruvate. ATP + Pyruvate + H2O <=> AMP + Phosphoenolpyruvate + Orthophosphate (R00199, EC 2.7.9.2). Catalysed by pyruvate, water dikinase: ppsA (FIV45_05375). Alternatively: Reaction R00206 (FIV45_06090), as in step 2 of reaction sequence 51.
Step 3: Phosphoenolpyruvate <=> Oxaloacetate. Orthophosphate + Oxaloacetate <=> H2O + Phosphoenolpyruvate + CO2 (R00345, EC 4.1.1.31). Catalysed by phosphoenolpyruvate carboxylase: FIV45_14035.
Step 4: Oxaloacetate <=> (S)-Malate. Reaction R00342 (mdh), as in step 10 of reaction sequence 3.
Step 5: (S)-Malate <=> Fumarate. Reaction R01082 (FIV45_01570, fumC), as in step 9 of reaction sequence 3.
Step 6: Fumarate <=> Succinate. Reaction R02164 (FIV45_00815, FIV45_00820, sdhC, sdhD), as in step 8 of reaction sequence 3.
Step 7: Succinate <=> Succinyl-CoA. Reaction R00405 (sucD, sucC), as in step 7 of reaction sequence 3.
Step 8: Succinyl-CoA <=> 2-Oxoglutarate. Reaction R01197 (FIV45_07515, FIV45_07520), as in the alternative to steps 4-5 of reaction sequence 3.
Step 9: 2-Oxoglutarate <=> Isocitrate. Reaction R00267 (FIV45_13245), as in step 3 of reaction sequence 3.
Step 10: Isocitrate <=> cis-Aconitate. Reaction R01900 (acnA), as in step 2 of reaction sequence 3.
Step 11: cis-Aconitate <=> Citrate. Reaction R01325 (acnA), as in step 2 of reaction sequence 3.
Step 12: Citrate <=> (3S)-Citryl-CoA. Reaction R01322. No gene is listed for this step.
Step 13: (3S)-Citryl-CoA <=> Oxaloacetate + Acetyl-CoA. Reaction R00354. No gene is listed for this step.

[Reaction sequence 56 (genes listed for only part of it)]
Step 1: CO2 + D-Ribulose 1,5-bisphosphate <=> 3-Phospho-D-glycerate. Reaction R00024. No gene is listed for this step.
Step 2: 3-Phospho-D-glycerate <=> 3-Phospho-D-glyceroyl phosphate. Reaction R01512 (FIV45_04945), as in step 7 of reaction sequence 7.
Step 3: 3-Phospho-D-glyceroyl phosphate <=> D-Glyceraldehyde 3-phosphate. Reaction R01061 (gap), as in step 6 of reaction sequence 7.

This pathway is Metabolic pathways - Paremcibacter congregatus.
KEGG pathway ecog01100
